Amino sugar and nucleotide sugar metabolism in Comamonas kerstersii (metagenomic species pangenome msp_1205)
Subsystem of Gut microbiome atlas model msp_1205, a genome-scale metabolic model of Comamonas kerstersii (metagenomic species pangenome msp_1205). It holds 7 reactions.
The model file names no subsystems; reactions are grouped by the subsystem or pathway that their identifiers have in BiGG, VMH, KEGG or MetaCyc, so a group may be only a fragment of its pathway.

1. Hexosaminidase, EC 3.2.1.52
   H2O + Chitobiose -> 2 N-Acetyl-D-glucosamine  (cytosol)

2. D-Glucosamine 1-phosphate 1,6-phosphomutase, EC 5.4.2.10, 5.4.2.2
   D-Glucosamine1-phosphate <-> D-Glucosamine phosphate  (cytosol)

3. Acetyl-CoA:D-glucosamine-1-phosphate N-acetyltransferase, EC 2.3.1.157, 2.3.1.4
   Acetyl-CoA + D-Glucosamine1-phosphate -> CoA + H+ + N-Acetyl-D-glucosamine1-phosphate  (cytosol)

4. UTP:N-acetyl-alpha-D-glucosamine-1-phosphate uridylyltransferase, EC 2.7.7.23
   UTP + N-Acetyl-D-glucosamine1-phosphate <-> PPi + UDP-N-acetylglucosamine  (cytosol)

5. Phosphoenolpyruvate:UDP-N-acetyl-D-glucosamine, EC 2.5.1.7
   UDP-N-acetylglucosamine + Phosphoenolpyruvate <-> Phosphate + H+ + UDP-N-acetylglucosamine enolpyruvate  (cytosol)

6. UDP-N-acetylmuramate:NADP+ oxidoreductase, EC 1.1.1.158
   NADH + H+ + UDP-N-acetylglucosamine enolpyruvate -> NAD + UDP-MurNAc  (cytosol)

7. UDP-N-acetylmuramate:NADP+ oxidoreductase, EC 1.1.1.158
   NADPH + H+ + UDP-N-acetylglucosamine enolpyruvate -> NADP + UDP-MurNAc  (cytosol)